Methylibium_0 (cgj-tang/MAMBO_MCMC_run), a genome-scale metabolic model of an organism or community that the file does not name: subsystems with one or two reactions
The model file names no subsystems; reactions are grouped by the subsystem or pathway that their identifiers have in BiGG, VMH, KEGG or MetaCyc, so a group may be only a fragment of its pathway.

Lipoic acid metabolism
- ATP + H+ + Lipoate <=> PPi + Lipoyl-AMP in the cytosol_0. ATP:lipoate adenylyltransferase (EC 2.7.7.63), encoded by kb|g.1421.peg.169.

Butanoate metabolism
- NAD + D-Malate => NADH + CO2 + Pyruvate in the cytosol_0. Malate NAD oxidoreductase decarboxylating (EC 1.1.1.83), encoded by (kb|g.1421.peg.1110) and (kb|g.1421.peg.1110).
- ATP + CoA + H+ + Acetoacetate => PPi + AMP + Acetoacetyl-CoA in the cytosol_0. Acetoacetate:CoA ligase (AMP-forming) (EC 6.2.1.16), encoded by ((kb|g.1421.peg.2398) or (kb|g.1421.peg.1154) or (kb|g.1421.peg.2229) or (kb|g.1421.peg.1234) or (kb|g.1421.peg.243) or (kb|g.1421.peg.1565) or (kb|g.1421.peg.176) or (kb|g.1421.peg.2053) or (kb|g.1421.peg.3400)) and unknown gene.

catechol degradation to beta-ketoadipate
- Muconolactone <=> 3-oxoadipate-enol-lactone in the cytosol_0. 2-Oxo-2,5-dihydrofuran-5-acetate delta3-delat2-isomerase (EC 5.3.3.4), encoded by kb|g.1421.peg.3457.

superoxide radicals degradation
- 2 O2- => O2 + H2O2 in the cytosol_0. Superoxide:superoxide oxidoreductase (EC 1.15.1.1), encoded by kb|g.1421.peg.1529.

trehalose biosynthesis I
- UDP-glucose + D-glucose-6-phosphate <=> UDP + Trehalose 6-phosphate in the cytosol_0. UDPglucose:D-glucose-6-phosphate 1-alpha-D-glucosyltransferase (EC 2.4.1.15), encoded by kb|g.1421.peg.2789.

Selenocompound metabolism
- H2O + ATP + Selenide <=> Phosphate + AMP + 2 H+ + Selenophosphate in the cytosol_0. ATP:selenide, water phosphotransferase (EC 2.7.9.3), encoded by kb|g.1421.peg.1982.

superpathway of chorismate metabolism
- H2O + GTP => Formate + H+ + 7,8-Dihydroneopterin 3'-triphosphate in the cytosol_0. GTP 7,8-8,9-dihydrolase (EC 3.5.4.16), encoded by (kb|g.1421.peg.135) or (kb|g.1421.peg.1311).
- H+ + 1-4-Dihydroxy-2-naphthoate + Farnesylfarnesylgeraniol => CO2 + PPi + 2-Demethylmenaquinol 8 in the cytosol_0. 1,4-dihydroxy-2-naphthoate octaprenyltransferase (EC 2.5.1.74), encoded by unknown gene.

Inositol phosphate metabolism
- H2O + Inositol 4-phosphate => Phosphate + H+ + L-Inositol in the cytosol_0. myo-Inositol 4-phosphate phosphahydrolase (EC 3.1.3.25), encoded by kb|g.1421.peg.1854.
- H2O + Inositol 1-phosphate => Phosphate + H+ + L-Inositol in the cytosol_0. myo-Inositol 1-phosphate phosphahydrolase (EC 3.1.3.25), encoded by kb|g.1421.peg.1854.

Aminobenzoate degradation
- H2O + Benzamide => NH3 + Benzoate in the cytosol_0. Acylamide aminohydrolase (EC 3.5.1.4), encoded by kb|g.1421.peg.2855.

Taurine and hypotaurine metabolism
- O2 + 2-Oxoglutarate + Taurine => CO2 + Succinate + Sulfite + Aminoacetaldehyde in the cytosol_0. Taurine, 2-oxoglutarate:O2 oxidoreductase (sulfite-forming) (EC 1.14.11.17), encoded by kb|g.1421.peg.3178.

Glycerolipid metabolism
- NAD + Glycerol <=> NADH + H+ + D-Glyceraldehyde in the cytosol_0. Glycerol:NAD+ oxidoreductase (EC 1.1.1.-, 1.1.1.1, 1.1.1.21), encoded by (kb|g.1421.peg.2418) or (kb|g.1421.peg.310) or (kb|g.1421.peg.195).
- ATP + Glycerol <=> ADP + Glycerol-3-phosphate in the cytosol_0. ATP:glycerol 3-phosphotransferase (EC 2.7.1.30), encoded by kb|g.1421.peg.2720.

ophiobolin F biosynthesis
- Isopentenyldiphosphate + Geranylgeranyl diphosphate => PPi + pendp in the cytosol_0. GGTT (EC 2.5.1.81), encoded by kb|g.1421.peg.1754.

Biosynthesis of siderophore group nonribosomal peptides
- H2O + Isochorismate => Pyruvate + 2,3-Dihydroxy-2,3-dihydrobenzoate in the cytosol_0. Isochorismate pyruvate-hydrolase (EC 3.3.2.1), encoded by (kb|g.1421.peg.3139) or (kb|g.1421.peg.3416) or (kb|g.1421.peg.3174) or (kb|g.1421.peg.1574).

superpathway of (Kdo)2-lipid A biosynthesis
- D-Arabinose5-phosphate <=> D-Ribulose5-phosphate in the cytosol_0. D-Arabinose-5-phosphate ketol-isomerase (EC 5.3.1.13), encoded by kb|g.1421.peg.2300.

pyruvate fermentation to hexanol (engineered)
- NADH + H+ + (2E)-Hexenoyl-CoA => NAD + Hexanoyl-CoA in the cytosol_0. acyl-CoA dehydrogenase (hexanoyl-CoA) (EC 1.3.1.44), encoded by (kb|g.1421.peg.2991) or (kb|g.1421.peg.1475).

superpathway of phospholipid biosynthesis I (bacteria)
- Glycerol-3-phosphate + strcoa => CoA + 1-octadecanoyl-sn-glycerol 3-phosphate in the cytosol_0. stearoyl-glycerol-3-phosphate O-acyltransferase (EC 2.3.1.15), encoded by (kb|g.1421.peg.1394) and (kb|g.1421.peg.3268).

Tryptophan metabolism
- H2O + Indole-3-acetamide => NH3 + Indoleacetate in the cytosol_0. Indole-3-acetamide amidohydrolase (EC 3.5.1.4), encoded by (kb|g.1421.peg.4050) or (kb|g.1421.peg.2855).
- L-Tryptophan + H+ => CO2 + Tryptamine in the cytosol_0. L-Tryptophan decarboxy-lyase (EC 4.1.1.105, 4.1.1.28), encoded by kb|g.1421.peg.2211.

ATP biosynthesis
- ADP [cytosol_0] + Phosphate [cytosol_0] + 4 H+ [extracellular_0] <=> H2O [cytosol_0] + ATP [cytosol_0] + 3 H+ [cytosol_0]. ATP synthase (four protons for one ATP) (EC 3.6.3.14, 7.1.2.2), encoded by (kb|g.1421.peg.796) and (kb|g.1421.peg.508) and (kb|g.1421.peg.943) and (kb|g.1421.peg.875) and (kb|g.1421.peg.1397) and unknown gene and (kb|g.1421.peg.1299) and (kb|g.1421.peg.773) and (kb|g.1421.peg.1724).

sedoheptulose bisphosphate bypass
- ATP + Sedoheptulose7-phosphate <=> ADP + Sedoheptulose 1,7-bisphosphate in the cytosol_0. ATP:Sedoheptulose 7-phosphate 1-phosphotransferase (EC 2.7.1.11), encoded by kb|g.1421.peg.1607.

Galactose metabolism
- ATP + D-Tagatose 6-phosphate <=> ADP + D-Tagatose 1,6-biphosphate in the cytosol_0. ATP:D-tagatose-6-phosphate 1-phosphotransferase (EC 2.7.1.11, 2.7.1.144, 2.7.1.56), encoded by kb|g.1421.peg.1607.
- UDP-glucose <=> UDP-galactose in the cytosol_0. UDPglucose 4-epimerase (EC 5.1.3.2), encoded by kb|g.1421.peg.435.

long-chain fatty acid activation
- ATP + CoA + H+ + ocdca => PPi + AMP + strcoa in the cytosol_0. fatty-acid--CoA ligase (octadecanoate) (EC 6.2.1.3), encoded by (kb|g.1421.peg.2398) or (kb|g.1421.peg.1154) or (kb|g.1421.peg.2229) or (kb|g.1421.peg.1234) or (kb|g.1421.peg.243) or (kb|g.1421.peg.1565) or (kb|g.1421.peg.176) or (kb|g.1421.peg.2053) or (kb|g.1421.peg.3400).
- ATP + CoA + H+ + Myristic acid => PPi + AMP + Myristoyl-CoA in the cytosol_0. fatty-acid--CoA ligase (tetradecanoate) (EC 6.2.1.3), encoded by (kb|g.1421.peg.2398) or (kb|g.1421.peg.1154) or (kb|g.1421.peg.2229) or (kb|g.1421.peg.1234) or (kb|g.1421.peg.243) or (kb|g.1421.peg.1565) or (kb|g.1421.peg.176) or (kb|g.1421.peg.2053) or (kb|g.1421.peg.3400).

Butirosin and neomycin biosynthesis
- NADPH + FMN + H+ => NADP + FMNH2 in the cytosol_0. FMNH2:NADP+ oxidoreductase (EC 1.5.1.-, 1.5.1.29, 1.5.1.38), encoded by kb|g.1421.peg.1106.
- NADH + FMN + H+ => NAD + FMNH2 in the cytosol_0. FMNH2:NAD+ oxidoreductase (EC 1.5.1.-, 1.5.1.29, 1.5.1.39), encoded by kb|g.1421.peg.1106.

Ascorbate and aldarate metabolism
- D-Glucarate => H2O + 2-Dehydro-3-deoxy-D-glucarate in the cytosol_0. D-glucarate hydro-lyase (EC 4.2.1.40), encoded by kb|g.1421.peg.4078.
- D-Glucarate => H2O + 5-Dehydro-4-deoxy-D-glucarate in the cytosol_0. D-Glucarate hydro-lyase (EC 4.2.1.40), encoded by kb|g.1421.peg.4078.

aerobic respiration I (cytochrome c)
- NADH + H+ + Ubiquinone-8 => NAD + Ubiquinol-8 in the cytosol_0. NADH dehydrogenase (ubiquinone-8 ) (EC 1.6.5.2, 1.6.5.3, 1.6.5.9), encoded by (kb|g.1421.peg.1090) or (kb|g.1421.peg.807) or (kb|g.1421.peg.1388).
- Succinate + Ubiquinone-8 <=> Fumarate + Ubiquinol-8 in the cytosol_0. succinate dehydrogenase (irreversible) (EC 1.3.5.1, 1.3.99.1), encoded by ((kb|g.1421.peg.1536) and (kb|g.1421.peg.1714)) or (unknown gene and (kb|g.1421.peg.1492) and unknown gene and (kb|g.1421.peg.1629) and unknown genes or (kb|g.1421.peg.1714).

glycerol-3-phosphate to cytochrome bo oxidase electron transfer
- Glycerol-3-phosphate + Ubiquinone-8 => Glycerone-phosphate + Ubiquinol-8 in the cytosol_0. glycerol-3-phosphate dehydrogenase (ubiquinone-8) (EC 1.1.5.3, 1.1.99.5), encoded by kb|g.1421.peg.2694.
- Glycerol-3-phosphate + 2-Demethylmenaquinone 8 => Glycerone-phosphate + 2-Demethylmenaquinol 8 in the cytosol_0. glycerol-3-phosphate dehydrogenase (demethylmenaquinone-8) (EC 1.1.5.3, 1.1.99.5), encoded by kb|g.1421.peg.2694.

Cyanoamino acid metabolism
- L-Glutamate + L-3-Cyanoalanine <=> H2O + gamma-Glutamyl-beta-cyanoalanine in the cytosol_0. (5-Glutamyl)-peptide:amino-acid 5-glutamyltransferase (EC 2.3.2.2), encoded by (kb|g.1421.peg.2112) or (kb|g.1421.peg.2868).

Pentose and glucuronate interconversions
- UTP + Glucose-1-phosphate <=> PPi + UDP-glucose in the cytosol_0. UTP:alpha-D-glucose-1-phosphate uridylyltransferase (EC 2.7.7.9), encoded by kb|g.1421.peg.33.
- H2O + 2 NAD + UDP-glucose <=> 2 NADH + 3 H+ + UDPglucuronate in the cytosol_0. UDPglucose:NAD+ oxidoreductase (EC 1.1.1.22), encoded by kb|g.1421.peg.3077.

L-lysine biosynthesis I
- Pyruvate + L-Aspartate4-semialdehyde => 2 H2O + H+ + Dihydrodipicolinate in the cytosol_0. L-Aspartate-4-semialdehyde hydro-lyase (adding pyruvate and (EC 4.2.1.52), encoded by kb|g.1421.peg.1071.

superpathway of histidine, purine, and pyrimidine biosynthesis
- S-Dihydroorotate + Ubiquinone-8 => Orotate + Ubiquinol-8 in the cytosol_0. dihydoorotic acid dehydrogenase (quinone8) (EC 1.3.3.1, 1.3.5.2), encoded by kb|g.1421.peg.1464.

Lipid A-core biosynthesis (E. coli K-12)
- kdo2-lipid a + ADP-L-glycero-D-manno-heptose => ADP + heptosyl-kdo2-lipidA in the cytosol_0. heptosyltransferase I (LPS core synthesis) (EC 2.4.-.-), encoded by unknown gene.
- ADP-L-glycero-D-manno-heptose + heptosyl-kdo2-lipidA <=> ADP + heptosyl-heptosyl-kdo2-lipidA in the cytosol_0. heptosyltransferase II (LPS core synthesis) (EC 2.-.-.-), encoded by (kb|g.1421.peg.1952) or (kb|g.1421.peg.2886).

enterobacterial common antigen biosynthesis
- UDP-N-acetylglucosamine + Undecaprenylphosphate <=> UMP + Undecaprenyl diphospho N-acetyl-glucosamine in the cytosol_0. UDP-N-acetylglucosamine:undecaprenylphosphate N-acetylglucosamine -1-phosphate transferase (EC 2.7.8.33), encoded by kb|g.1421.peg.3333.

rubber biosynthesis
- Isopentenyldiphosphate + Farnesyldiphosphate => PPi + trans,trans,cis-Geranylgeranyl diphosphate in the cytosol_0. Farnesyl diphosphate:Isopentenyl diphosphate farnesyl transferase (EC 2.5.1.-), encoded by kb|g.1421.peg.237.

Carbon fixation pathways in prokaryotes
- Fumarate + FADH2 => FAD + Succinate in the cytosol_0. Succinate:(acceptor) oxidoreductase (EC 1.3.99.1), encoded by (kb|g.1421.peg.1629) or ((kb|g.1421.peg.1536) and unknown gene and (kb|g.1421.peg.1714)) or (kb|g.1421.peg.1492).

(aminomethyl)phosphonate degradation
- H2O + PPi => 2 Phosphate + 2 H+ in the cytosol_0. Pyrophosphate phosphohydrolase (EC 3.6.1.1), encoded by kb|g.1421.peg.1004.

acetoin degradation
- NAD + CoA + ACTN <=> NADH + Acetyl-CoA + H+ + Acetaldehyde in the cytosol_0. Acetoin dehydrogenase (EC 2.3.1.190), encoded by unknown gene and (kb|g.1421.peg.767) and (kb|g.1421.peg.982) and (kb|g.1421.peg.559).

Styrene degradation
- H2O + Acrylamide => NH3 + Acrylate in the cytosol_0. AMID5 (EC 3.5.1.4), encoded by kb|g.1421.peg.2855.

aminopropanol phosphate biosynthesis II
- H+ + L-2-Amino-acetoacetate => CO2 + Aminoacetone in the cytosol_0. L-2-amino-3-oxobutanoate decarboxylation (spontaneous), encoded by unknown gene.

Tropane, piperidine and pyridine alkaloid biosynthesis
- 2-Aminoadipate 6-semialdehyde => H2O + H+ + delta1-Piperideine-6-L-carboxylate in the cytosol_0. 2-Aminoadipate 6-semialdehyde (EC 1.4.1.18), encoded by unknown gene.